A KEGG organism pathway
Organism: Pseudomonas sp. JY-Q (Prokaryotes > Bacteria > other Gammaproteobacteria > Pseudomonas)
Derived from the reference map by orthology, which does not show that the pathway is active here.

Reaction sequence 1
(1) GTP => Formamidopyrimidine nucleoside triphosphate. GTP + H2O <=> Formamidopyrimidine nucleoside triphosphate (R00428, EC 3.5.4.16). Catalysed by GTP cyclohydrolase IA: AA098_07765, AA098_11235; GTP cyclohydrolase IB: AA098_15060.
(2) Formamidopyrimidine nucleoside triphosphate => 2,5-Diaminopyrimidine nucleoside triphosphate. Formamidopyrimidine nucleoside triphosphate + H2O <=> 2,5-Diaminopyrimidine nucleoside triphosphate + Formate (R05046, EC 3.5.4.16). Catalysed by GTP cyclohydrolase IA: AA098_07765, AA098_11235; GTP cyclohydrolase IB: AA098_15060.
(3) 2,5-Diaminopyrimidine nucleoside triphosphate <=> 2,5-Diamino-6-(5'-triphosphoryl-3',4'-trihydroxy-2'-oxopentyl)-amino-4-oxopyrimidine (R05048, EC 3.5.4.16). Catalysed by GTP cyclohydrolase IA: AA098_07765, AA098_11235; GTP cyclohydrolase IB: AA098_15060.
(4) 2,5-Diamino-6-(5'-triphosphoryl-3',4'-trihydroxy-2'-oxopentyl)-amino-4-oxopyrimidine => 7,8-Dihydroneopterin 3'-triphosphate. 7,8-Dihydroneopterin 3'-triphosphate + H2O <=> 2,5-Diamino-6-(5'-triphosphoryl-3',4'-trihydroxy-2'-oxopentyl)-amino-4-oxopyrimidine (R04639, EC 3.5.4.16). Catalysed by GTP cyclohydrolase IA: AA098_07765, AA098_11235; GTP cyclohydrolase IB: AA098_15060.
(5) 7,8-Dihydroneopterin 3'-triphosphate => 6-Carboxy-5,6,7,8-tetrahydropterin. 7,8-Dihydroneopterin 3'-triphosphate + H2O <=> 6-Carboxy-5,6,7,8-tetrahydropterin + Acetaldehyde + Triphosphate (R09959, EC 4.1.2.50). Catalysed by 6-pyruvoyltetrahydropterin/6-carboxytetrahydropterin synthase: AA098_03725, AA098_10070.
(6) 6-Carboxy-5,6,7,8-tetrahydropterin => 7-Carboxy-7-carbaguanine. 6-Carboxy-5,6,7,8-tetrahydropterin <=> 7-Carboxy-7-carbaguanine + Ammonia (R10002, EC 4.3.99.3). Catalysed by 7-carboxy-7-deazaguanine synthase: AA098_20990, AA098_03730.
(7) 7-Carboxy-7-carbaguanine => 7-Cyano-7-carbaguanine. 2 ATP + Ammonia + 7-Carboxy-7-carbaguanine <=> 2 AMP + 2 Diphosphate + 7-Cyano-7-carbaguanine (R09978, EC 6.3.4.20). Catalysed by 7-cyano-7-deazaguanine synthase: AA098_20985, AA098_03735.
(8) 7-Cyano-7-carbaguanine => 7-Aminomethyl-7-carbaguanine. 7-Aminomethyl-7-carbaguanine + 2 NADP+ <=> 7-Cyano-7-carbaguanine + 2 NADPH + 2 H+ (R07605, EC 1.7.1.13). Catalysed by 7-cyano-7-deazaguanine reductase: AA098_09250.

Reaction sequence 2 (genes listed for only part of it)
(1) GTP => Formamidopyrimidine nucleoside triphosphate. Reaction R00428 (AA098_07765, AA098_11235, AA098_15060), as in step 1 of reaction sequence 1.
(2) Formamidopyrimidine nucleoside triphosphate => 2,5-Diaminopyrimidine nucleoside triphosphate. Reaction R05046 (AA098_07765, AA098_11235, AA098_15060), as in step 2 of reaction sequence 1.
(3) 2,5-Diaminopyrimidine nucleoside triphosphate => 2,5-Diamino-6-(5'-triphosphoryl-3',4'-trihydroxy-2'-oxopentyl)-amino-4-oxopyrimidine. Reaction R05048 (AA098_07765, AA098_11235, AA098_15060), as in step 3 of reaction sequence 1.
(4) 2,5-Diamino-6-(5'-triphosphoryl-3',4'-trihydroxy-2'-oxopentyl)-amino-4-oxopyrimidine => 7,8-Dihydroneopterin 3'-triphosphate. Reaction R04639 (AA098_07765, AA098_11235, AA098_15060), as in step 4 of reaction sequence 1.
(5) 7,8-Dihydroneopterin 3'-triphosphate => Dihydroneopterin phosphate. Reaction R04638. No gene is listed for this step.
(6) Dihydroneopterin phosphate => 7,8-Dihydroneopterin. Reaction R04621. No gene is listed for this step.
(7) 7,8-Dihydroneopterin => 6-(Hydroxymethyl)-7,8-dihydropterin. 7,8-Dihydroneopterin <=> Glycolaldehyde + 6-(Hydroxymethyl)-7,8-dihydropterin (R03504, EC 4.1.2.25). Catalysed by 7,8-dihydroneopterin aldolase/epimerase/oxygenase: AA098_25625.
(8) 6-(Hydroxymethyl)-7,8-dihydropterin => 6-Hydroxymethyl-7,8-dihydropterin diphosphate. ATP + 6-(Hydroxymethyl)-7,8-dihydropterin <=> AMP + 6-Hydroxymethyl-7,8-dihydropterin diphosphate (R03503, EC 2.7.6.3). Catalysed by 2-amino-4-hydroxy-6-hydroxymethyldihydropteridine diphosphokinase: AA098_25620, AA098_04370.
(9) From the product of step 7: 6-(Hydroxymethyl)-7,8-dihydropterin => Dihydropteroate. 6-(Hydroxymethyl)-7,8-dihydropterin + 4-Aminobenzoate <=> Dihydropteroate + H2O (R03066, EC 2.5.1.15). Catalysed by dihydropteroate synthase: folP (AA098_04260).
(10) From the product of step 8: 6-Hydroxymethyl-7,8-dihydropterin diphosphate => Dihydropteroate. 6-Hydroxymethyl-7,8-dihydropterin diphosphate + 4-Aminobenzoate <=> Diphosphate + Dihydropteroate (R03067, EC 2.5.1.15). Catalysed by dihydropteroate synthase: folP.
(11) Dihydropteroate => Dihydrofolate. ATP + Dihydropteroate + L-Glutamate <=> ADP + Orthophosphate + Dihydrofolate (R02237, EC 6.3.2.12, 6.3.2.17). Catalysed by dihydrofolate synthase / folylpolyglutamate synthase: AA098_08500.
(12) Dihydrofolate <=> Tetrahydrofolate. Tetrahydrofolate + NAD+ <=> Dihydrofolate + NADH + H+ (R00936, EC 1.5.1.3). Catalysed by dihydrofolate reductase: AA098_01315; dihydromonapterin reductase / dihydrofolate reductase: AA098_04745. Alternatively: Tetrahydrofolate + NADP+ <=> Dihydrofolate + NADPH + H+ (R00939, EC 1.5.1.3). Catalysed by dihydrofolate reductase: AA098_01315; dihydromonapterin reductase / dihydrofolate reductase: AA098_04745.

Reaction sequence 3 (genes listed for only part of it)
(1) GTP => (8S)-3',8-Cyclo-7,8-dihydroguanosine 5'-triphosphate. GTP + S-Adenosyl-L-methionine + Reduced acceptor <=> (8S)-3',8-Cyclo-7,8-dihydroguanosine 5'-triphosphate + 5'-Deoxyadenosine + L-Methionine + Acceptor (R09394, EC 4.1.99.22). Catalysed by GTP 3',8-cyclase: AA098_21360, AA098_08330.
(2) (8S)-3',8-Cyclo-7,8-dihydroguanosine 5'-triphosphate => Precursor Z. (8S)-3',8-Cyclo-7,8-dihydroguanosine 5'-triphosphate + H2O <=> Precursor Z + Diphosphate (R11372, EC 4.6.1.17). Catalysed by cyclic pyranopterin monophosphate synthase: moaC (AA098_05045).
(3) Precursor Z => Molybdopterin. Precursor Z + 2 Thiocarboxy-[sulfur-carrier protein] <=> Molybdopterin + 2 Sulfur-carrier protein (R09395, EC 2.8.1.12). Catalysed by molybdopterin synthase catalytic subunit: AA098_05055.
(4) Molybdopterin => Adenylated molybdopterin. Reaction R09726. No gene is listed for this step.
(5) Adenylated molybdopterin => Molybdoenzyme molybdenum cofactor. Adenylated molybdopterin + Molybdate <=> Molybdoenzyme molybdenum cofactor + AMP + H2O (R09735, EC 2.10.1.1). Catalysed by molybdopterin molybdotransferase: AA098_09070.

Further reactions
- GTP => 2,5-Diamino-6-(5-phospho-D-ribosylamino)pyrimidin-4(3H)-one. GTP + 4 H2O <=> Formate + 2,5-Diamino-6-(5-phospho-D-ribosylamino)pyrimidin-4(3H)-one + 2 Orthophosphate (R00425, EC 3.5.4.25). Catalysed by GTP cyclohydrolase II: AA098_24815; 3,4-dihydroxy 2-butanone 4-phosphate synthase / GTP cyclohydrolase II: AA098_24845, AA098_17505.
- 7,8-Dihydroneopterin 3'-triphosphate => 6-Pyruvoyltetrahydropterin. 7,8-Dihydroneopterin 3'-triphosphate <=> 6-Pyruvoyltetrahydropterin + Triphosphate (R04286, EC 4.2.3.12). Catalysed by 6-pyruvoyltetrahydropterin/6-carboxytetrahydropterin synthase: AA098_03725, AA098_10070.
- 7,8-Dihydroneopterin => 7,8-Dihydroxanthopterin. 7,8-Dihydroneopterin + Oxygen <=> 7,8-Dihydroxanthopterin + Formate + Glycolaldehyde (R11037, EC 1.13.11.81). Catalysed by 7,8-dihydroneopterin aldolase/epimerase/oxygenase: AA098_25625.
- 7,8-Dihydroneopterin <=> 7,8-Dihydromonapterin (R11073, EC 5.1.99.8). Catalysed by 7,8-dihydroneopterin aldolase/epimerase/oxygenase: AA098_25625.
- 7,8-Dihydromonapterin => 5,6,7,8-Tetrahydromonapterin. 5,6,7,8-Tetrahydromonapterin + NADP+ <=> 7,8-Dihydromonapterin + NADPH + H+ (R11019, EC 1.5.1.50). Catalysed by dihydromonapterin reductase / dihydrofolate reductase: AA098_04745.
- Dihydrofolate <=> Folate. Dihydrofolate + NAD+ <=> Folate + NADH + H+ (R02235, EC 1.5.1.3). Catalysed by dihydrofolate reductase: AA098_01315.
- Folate => Tetrahydrofolate. Tetrahydrofolate + 2 NAD+ <=> Folate + 2 NADH + 2 H+ (R00937, EC 1.5.1.3). Catalysed by dihydrofolate reductase: AA098_01315.
- Tetrahydrofolate <=> THF-L-glutamate. ATP + Tetrahydrofolate + L-Glutamate <=> ADP + Orthophosphate + THF-L-glutamate (R00942, EC 6.3.2.17). Catalysed by dihydrofolate synthase / folylpolyglutamate synthase: AA098_08500.
- Folate => Tetrahydrofolate. Tetrahydrofolate + 2 NADP+ <=> Folate + 2 NADPH + 2 H+ (R00940, EC 1.5.1.3). Catalysed by dihydrofolate reductase: AA098_01315.
- Dihydrofolate <=> Folate. Dihydrofolate + NADP+ <=> Folate + NADPH + H+ (R02236, EC 1.5.1.3). Catalysed by dihydrofolate reductase: AA098_01315.
- Tetrahydrobiopterin => 4a-Hydroxytetrahydrobiopterin. L-Phenylalanine + Tetrahydrobiopterin + Oxygen <=> L-Tyrosine + 4a-Hydroxytetrahydrobiopterin (R07211, EC 1.14.16.1). Catalysed by phenylalanine-4-hydroxylase: phhA (AA098_20245).
- 4a-Hydroxytetrahydrobiopterin => Dihydrobiopterin. 4a-Hydroxytetrahydrobiopterin <=> Dihydrobiopterin + H2O (R04734, EC 4.2.1.96). Catalysed by 4a-hydroxytetrahydrobiopterin dehydratase: phhB (AA098_20250).
- 7,8-Dihydrobiopterin => Tetrahydrobiopterin. Tetrahydrobiopterin + NADP+ <=> 7,8-Dihydrobiopterin + NADPH + H+ (R11765, EC 1.5.1.3). Catalysed by dihydrofolate reductase: AA098_01315.
- Molybdoenzyme molybdenum cofactor => Cytidylyl molybdenum cofactor. Molybdoenzyme molybdenum cofactor + CTP <=> Cytidylyl molybdenum cofactor + Diphosphate (R11582, EC 2.7.7.76). Catalysed by molybdenum cofactor cytidylyltransferase: AA098_19355, AA098_04015.
- Chorismate => 4-Amino-4-deoxychorismate. Chorismate + L-Glutamine <=> 4-Amino-4-deoxychorismate + L-Glutamate (R01716, EC 2.6.1.85). Catalysed by para-aminobenzoate synthetase component I: pabB (AA098_10010).
- 4-Amino-4-deoxychorismate => 4-Aminobenzoate. 4-Amino-4-deoxychorismate <=> 4-Aminobenzoate + Pyruvate (R05553, EC 4.1.3.38). Catalysed by 4-amino-4-deoxychorismate lyase: AA098_08300.
- THF-polyglutamate <=> THF-polyglutamate. ATP + THF-polyglutamate(n) + L-Glutamate <=> ADP + Orthophosphate + THF-polyglutamate(n+1) (R04241, EC 6.3.2.17). Catalysed by dihydrofolate synthase / folylpolyglutamate synthase: AA098_08500.

Other genes on the map
- AA098_20785: molybdenum cofactor biosynthesis protein
- AA098_20795: molybdopterin biosynthesis protein
- AA098_09065: molybdopterin biosynthesis protein
- AA098_15555: molybdopterin-guanine dinucleotide biosynthesis protein

This pathway is Folate biosynthesis - Pseudomonas sp. JY-Q.
KEGG pathway psjy00790
Class: Metabolism > Metabolism of cofactors and vitamins

Modules complete in this genome
- PreQ1 biosynthesis, GTP => 7-Aminomethyl-7-deazaguanine (M00988)
